Path2Models BMID000000142589: Peptidoglycan biosynthesis
Organism: Streptococcus dysgalactiae subsp. equisimilis AC-2713
17 reactions and 15 genes.
The model assigns no subsystems; reactions are grouped by the KEGG pathway of their KEGG reaction, so a group may be only a fragment of its pathway. Arrows are two-way because the pipeline did not curate directions.

1. UDP-N-acetylmuramoyl-L-alanyl-D-glutamyl-meso-2,6-diaminoheptanedioate:D-alanyl-D-alanine ligase(ADP-forming), EC 6.3.2.10, 6.3.2.15
   H(+) + UDP-N-acetylmuramoyl-L-alanyl-D-glutamyl-6-carboxy-L-lysyl-D-alanyl-D-alanine + ADP + phosphate <=> UDP-N-acetylmuramoyl-L-alanyl-D-gamma-glutamyl-meso-2,6-diaminoheptanedioate(4-) + ATP + D-alanyl-D-alanine  (intracellular)
   Genes: SDSE_1570

2. D-alanine:D-alanine ligase (ADP-forming), EC 6.3.2.4
   H(+) + D-alanyl-D-alanine + ADP + phosphate <=> 2 D-alanine zwitterion + ATP  (intracellular)
   Genes: SDSE_1571

3. UDP-N-acetylmuramoyl-L-alanyl-D-glutamyl-L-lysine:alanyl-D-alanine ligase (ADP-forming), EC 6.3.2.10
   H(+) + ADP + UDP-N-acetyl-alpha-D-muramoyl-L-alanyl-gamma-D-glutamyl-L-lysyl-D-alanyl-D-alanine + phosphate <=> ATP + D-alanyl-D-alanine + UDP-N-acetylmuramoyl-L-alanyl-D-gamma-glutamyl-L-lysine(3-)  (intracellular)
   Genes: SDSE_1570

4. UDP-N-acetylmuramoyl-L-alanyl-D-glutamate:L-lysine gamma-ligase (ADP-forming), EC 6.3.2.7
   H(+) + ADP + UDP-N-acetylmuramoyl-L-alanyl-D-gamma-glutamyl-L-lysine(3-) + phosphate <=> ATP + L-lysinium(1+) + UDP-N-acetylmuramoyl-L-alanyl-D-glutamate(4-)  (intracellular)
   Genes: SDSE_0454

5. UDP-N-acetylmuramoyl-L-alanyl-D-glutamate:(L)-meso-2,6-diaminoheptanedioate gamma-ligase (ADP-forming), EC 6.3.2.13
   H(+) + UDP-N-acetylmuramoyl-L-alanyl-D-gamma-glutamyl-meso-2,6-diaminoheptanedioate(4-) + ADP + phosphate <=> ATP + meso-2,6-diaminopimelic acid dizwitterion + UDP-N-acetylmuramoyl-L-alanyl-D-glutamate(4-)  (intracellular)
   Genes: SDSE_1217

6. UDP-N-acetylmuramoyl-L-alanine:D-glutamate ligase(ADP-forming), EC 6.3.2.9
   H(+) + ADP + phosphate + UDP-N-acetylmuramoyl-L-alanyl-D-glutamate(4-) <=> UDP-N-acetylmuramoyl-L-alaninate(3-) + ATP + D-glutamate  (intracellular)
   Genes: SDSE_1619

7. UDP-N-acetylmuramate:L-alanine ligase (ADP-forming), EC 6.3.2.8
   H(+) + UDP-N-acetylmuramoyl-L-alaninate(3-) + ADP + phosphate <=> ATP + L-alanine zwitterion + UDP-N-acetyl-alpha-D-muramate  (intracellular)
   Genes: SDSE_0421

8. UDP-N-acetylmuramate:NADP+ oxidoreductase, EC 1.1.1.158
   H(+) + NADH(2-) + UDP-N-acetyl-3-O-(1-carboxylatovinyl)-alpha-D-glucosamine <=> UDP-N-acetyl-alpha-D-muramate + NAD(+)  (intracellular)
   Genes: SDSE_0901

9. UDP-N-acetylmuramate:NADP+ oxidoreductase, EC 1.1.1.158
   H(+) + UDP-N-acetyl-3-O-(1-carboxylatovinyl)-alpha-D-glucosamine + NADPH <=> NADP(+) + UDP-N-acetyl-alpha-D-muramate  (intracellular)
   Genes: SDSE_0901

10. undecaprenyl-diphosphate phosphohydrolase, EC 3.6.1.27
   H2O + Undecaprenyl diphosphate <=> H(+) + ditrans,octacis-undecaprenyl phosphate + phosphate  (intracellular)
   Genes: SDSE_0357

11. UDPMurAc(oyl-L-Ala-D-gamma-Glu-L-Lys-D-Ala-D-Ala):undecaprenyl-phosphate phospho-N-acetylmuramoyl-pentapeptide-transferase, EC 2.7.8.13
   undecaprenyldiphosphonato-N-acetylmuramoyl-L-alanyl-D-gamma-glutamyl-L-lysyl-D-alanyl-D-alanine + UMP(2-) <=> UDP-N-acetyl-alpha-D-muramoyl-L-alanyl-gamma-D-glutamyl-L-lysyl-D-alanyl-D-alanine + ditrans,octacis-undecaprenyl phosphate  (intracellular)
   Genes: SDSE_1820

12. UDP-N-acetylmuramoyl-L-alanyl-gamma-D-glutamyl-meso-2,6-diaminopimeloyl-D-alanyl-D-alanine:undecaprenyl-phosphate phospho-N-acetylmuramoyl-pentapeptide-transferase, EC 2.7.8.13
   UDP-N-acetylmuramoyl-L-alanyl-D-glutamyl-6-carboxy-L-lysyl-D-alanyl-D-alanine + ditrans,octacis-undecaprenyl phosphate <=> N-acetylmuramoyl-L-alanyl-D-glutamyl-meso-2,6-diaminopimelyl-D-alanyl-D-alanine-diphosphoundecaprenol + UMP(2-)  (intracellular)
   Genes: SDSE_1820

13. UDP-N-acetyl-D-glucosamine:undecaprenyl-diphospho-N-acetylmuramoyl-L-alanyl-gamma-D-glutamyl-meso-2,6-diaminopimeloyl-D-alanyl-D-alanine 4-beta-N-acetylglucosaminlytransferase, EC 2.4.1.227
   H(+) + N-acetylmuramoyl-L-alanyl-D-glutamyl-meso-2,6-diaminopimelyl-D-alanyl-D-alanine-diphosphoundecaprenyl-N-acetylglucosamine + UDP <=> N-acetylmuramoyl-L-alanyl-D-glutamyl-meso-2,6-diaminopimelyl-D-alanyl-D-alanine-diphosphoundecaprenol + UDP-N-acetyl-alpha-D-glucosamine(2-)  (intracellular)
   Genes: SDSE_1618

14. Phosphoenolpyruvate:UDP-N-acetyl-D-glucosamine 1-carboxyvinyl-transferase, EC 2.5.1.7
   UDP-N-acetyl-alpha-D-glucosamine(2-) + phosphoenolpyruvate <=> UDP-N-acetyl-3-O-(1-carboxylatovinyl)-alpha-D-glucosamine + phosphate  (intracellular)
   Genes: SDSE_0773 or SDSE_1450

15. UDP-N-acetyl-D-glucosamine:N-acetyl-alpha-D-muramyl(oyl-L-Ala-gamma-D-Glu-L-Lys-D-Ala-D-Ala)-diphosphoundecaprenol 4-beta-N-acetylglucosaminlytransferase, EC 2.4.1.227
   H(+) + undecaprenyldiphosphonato-N-acetyl-(N-acetylglucosaminyl)muramoyl-L-alanyl-gamma-D-glutamyl-L-lysyl-D-alanyl-D-alanine + UDP <=> undecaprenyldiphosphonato-N-acetylmuramoyl-L-alanyl-D-gamma-glutamyl-L-lysyl-D-alanyl-D-alanine + UDP-N-acetyl-alpha-D-glucosamine(2-)  (intracellular)
   Genes: SDSE_1618

16. L-alanyl-tRNA:undecaprenyl-diphospho-N-acetylmuramoyl-(N-acetylglucosamine)-L-alanyl-gamma-D-glutamyl-L-lysyl-(L-alanyl)-D-alanyl-D-alanine alanyltransferase, EC 2.3.2.-
   Undecaprenyl-diphospho-N-acetylmuramoyl-(N-acetylglucosamine)-L-alanyl-gamma-D-glutamyl-L-lysyl-(L-alanyl-L-alanyl)-D-alanyl-D-alanine + tRNA(Ala) <=> Undecaprenyl-diphospho-N-acetylmuramoyl-(N-acetylglucosamine)-L-alanyl-gamma-D-glutamyl-L-lysyl-(L-alanyl)-D-alanyl-D-alanine + Ala-tRNA(Ala)  (intracellular)
   Genes: SDSE_0677

17. L-alanyl-tRNA:undecaprenyl-diphospho-N-acetylmuramoyl-(N-acetylglucosamine)-L-alanyl-gamma-D-glutamyl-L-lysyl-D-alanyl-D-alanine N6-alanyltransferase, EC 2.3.2.10
   undecaprenyldiphosphonato-N-acetyl-(N-acetylglucosaminyl)muramoyl-L-alanyl-gamma-D-glutamyl-L-lysyl-D-alanyl-D-alanine + Ala-tRNA(Ala) <=> Undecaprenyl-diphospho-N-acetylmuramoyl-(N-acetylglucosamine)-L-alanyl-gamma-D-glutamyl-L-lysyl-(L-alanyl)-D-alanyl-D-alanine + tRNA(Ala)  (intracellular)
   Genes: SDSE_0678 or SDSE_0983

Genes: SDSE_1570, SDSE_1217, SDSE_0421, SDSE_1619, SDSE_1571, SDSE_0773, SDSE_1450, SDSE_0901, SDSE_0357, SDSE_1618, SDSE_1820, SDSE_0454, SDSE_0677, SDSE_0678, SDSE_0983